One subsystem of Achromobacter xylosoxidans GCA_014353695.1 (cristalzucsd/Achromobacter_xylosoxidans), a genome-scale metabolic model of Achromobacter xylosoxidans: 8 reactions and 17 genes.
The model file names no subsystems; reactions are grouped by the subsystem or pathway that their identifiers have in BiGG, VMH, KEGG or MetaCyc, so a group may be only a fragment of its pathway.

reaction | equation | compartment | EC | gene rule | PMID
Glycolaldehyde dehydrogenase | NAD+ + H2O + Glycolaldehyde => 2 H+ + Glycolate + NADH | cytoplasm | 1.2.1.21 | G_MBD0872067__46__1 or G_MBD0869375__46__1 or G_MBD0869375__46__1 or G_MBD0869375__46__1 or G_MBD0872272__46__1 or G_MBD0868596__46__1 or G_MBD0869824__46__1 | -
Formyltetrahydrofolate deformylase | 10-Formyltetrahydrofolate + H2O => H+ + 5,6,7,8-Tetrahydrofolate + Formate | cytoplasm | 3.5.1.10 | G_MBD0869561__46__1 | -
Glycine Cleavage System | NAD+ + 5,6,7,8-Tetrahydrofolate + Glycine => Ammonium + 5,10-Methylenetetrahydrofolate + NADH + CO2 | cytoplasm | 1.4.4.2, 1.8.1.4, 2.1.2.10 | (G_MBD0872031__46__1 and G_MBD0872292__46__1 and G_MBD0872110__46__1 and G_MBD0868865__46__1 and G_MBD0872835__46__1) or (G_MBD0867752__46__1 and G_MBD0867750__46__1 and G_MBD0867751__46__1) | -
Methylenetetrahydrofolate dehydrogenase (NADP) | NADP+ + 5,10-Methylenetetrahydrofolate <=> 5,10-Methenyltetrahydrofolate + NADPH | cytoplasm | 1.5.1.5 | G_MBD0871275__46__1 | -
Methenyltetrahydrofolate cyclohydrolase | H2O + 5,10-Methenyltetrahydrofolate <=> 10-Formyltetrahydrofolate + H+ | cytoplasm | 3.5.4.9, 1.5.1.15 | G_MBD0871275__46__1 | -
Tetrahydrofolate aminomethyltransferase | H2O + 5,10-Methenyltetrahydrofolate => H+ + 5-Formyltetrahydrofolate | cytoplasm | 2.1.2.10 | G_MBD0867752__46__1 | -
Aminomethyltransferase | H+ + 5-Formyltetrahydrofolate => H2O + 5,10-Methenyltetrahydrofolate | cytoplasm | 2.1.2.10 | G_MBD0867752__46__1 or G_MBD0870630__46__1 | -
5,10-methylenetetrahydrofolate reductase (NADH) | 2 H+ + 5,10-Methylenetetrahydrofolate + NADH => 5-Methyltetrahydrofolate + NAD+ | cytoplasm | 1.5.1.20 | G_MBD0870637__46__1 | -

Subsystem: Folate Metabolism